L-homophenylalanine biosynthesis in Isoalcanivorax pacificus
Subsystem of Alcanivorax-pacificus (paromita98/RECONSTRUCTION-OF-GENOME-SCALE-METABOLIC-MODEL), a genome-scale metabolic model of Isoalcanivorax pacificus. It holds 3 reactions and 2 genes.

1. L-phenylalanine:pyruvate aminotransferase (rxn00491_c0), EC 2.6.1.58
   Pyruvate + L-Phenylalanine ⇌ L-Alanine + Phenylpyruvate  (cytosol)
   MetaNetX MNXR106646

2. L-tyrosine:pyruvate aminotransferase (rxn16114_c0), EC 2.6.1.58
   Pyruvate + L-Tyrosine ⇌ L-Alanine + p-hydroxyphenylpyruvate  (cytosol)

3. L-Phenylalanine:2-oxoglutarate aminotransferase (rxn00493_c0), EC 2.6.1.1, 2.6.1.57, 2.6.1.27
   2-Oxoglutarate + L-Phenylalanine ⇌ L-Glutamate + Phenylpyruvate  (cytosol)
   Genes: NZ_CP004387_1_2312459_2313628 or NZ_CP004387_1_766804_765707
   MetaNetX MNXR102631

Genes: NZ_CP004387_1_2312459_2313628, NZ_CP004387_1_766804_765707